One subsystem of AGORA2 Cutibacterium acnes HL082PA1, a genome-scale metabolic model of Cutibacterium acnes HL082PA1, version 2.01: 29 reactions and 30 genes.

1. 4-amino-4-deoxychorismate synthase, EC 2.6.1.85
   chorismate + L-glutamine -> 4-amino-4-deoxychorismate + L-glutamate  (cytosol)
   Genes: 765120.3.1563_21_22.peg or 765120.3.1563_21_22.peg

2. 4-aminobenzoate synthase, EC 4.1.3.38
   4-amino-4-deoxychorismate -> 4-Aminobenzoate + H+ + Pyruvate  (cytosol)
   Genes: 765120.3.896.peg

3. dihydropteroate synthase, EC 2.5.1.15
   2-Amino-4-hydroxy-6-hydroxymethyl-7,8-dihydropteridine + 4-Aminobenzoate -> Dihydropteroate + H2O  (cytosol)
   Genes: (WP_002517047.1 or HMPREF9618_RS08945) or WP_002516846.1

4. dihydrofolate synthase, EC 6.3.2.12
   ATP + Dihydropteroate + L-glutamate -> ADP + 7,8-Dihydrofolate + H+ + phosphate  (cytosol)
   Genes: 765120.3.2175_11_19.peg

5. dihydrofolate reductase, EC 1.5.1.3
   7,8-Dihydrofolate + NADP+ <-> Folate + NADPH  (cytosol)
   Genes: HMPREF9618_RS04430

6. Dihydrofolate Reductase, EC 1.5.1.3
   7,8-Dihydrofolate + H+ + NADPH <-> NADP+ + 5,6,7,8-Tetrahydrofolate  (cytosol)
   Genes: 765120.3.1482_12.peg

7. 5-Formyltetrahydrofolate:L-glutamate N-formiminotransferase
   5-formyltetrahydrofolate(2-) + L-glutamate <-> H+ + N-Formyl-L-glutamate + 5,6,7,8-Tetrahydrofolate  (cytosol)
   Genes: WP_002517988.1 or HMPREF9618_RS0111680

8. TetrahydrofolateL-glutamate gamma-ligase (ADP-forming), EC 6.3.2.17
   ATP + L-glutamate + 5,6,7,8-Tetrahydrofolate -> ADP + H+ + phosphate + Tetrahydrofolyl-[Glu](2)  (cytosol)
   Genes: 765120.3.2175_11_19.peg

9. Formate-Tetrahydrofolate Ligase, EC 6.3.2.17
   ATP + Formate + 5,6,7,8-Tetrahydrofolate -> 10-Formyltetrahydrofolate + ADP + phosphate  (cytosol)
   Genes: WP_032508426.1 or HMPREF9618_RS07835

10. Folylpolyglutamate Synthetase (10Fthf), EC 6.3.2.17
   10-Formyltetrahydrofolate + ATP + 4 L-glutamate -> 10-formyltetrahydrofolate-[Glu](5) + ADP + 3 H2O + H+ + phosphate  (cytosol)
   Genes: HMPREF9618_RS01275 and HMPREF9618_RS01275

11. formyltetrahydrofolate deformylase, EC 3.5.1.10
   10-Formyltetrahydrofolate + H2O -> Formate + H+ + 5,6,7,8-Tetrahydrofolate  (cytosol)
   Genes: HMPREF9618_RS05400 or WP_002516034.1

12. Glutamate formiminotransferase (EC 2.1.2.5) @ Glutamate formyltransferase
   5-Formiminotetrahydrofolate + L-glutamate <-> N-Formimidoyl-L-glutamate + H+ + 5,6,7,8-Tetrahydrofolate  (cytosol)
   Genes: WP_002517988.1 or HMPREF9618_RS0111680

13. Glycine Cleavage System, EC 2.1.2.10
   Glycine + NAD+ + 5,6,7,8-Tetrahydrofolate -> CO2 + 5,10-Methylenetetrahydrofolate + NADH + Ammonium  (cytosol)
   Genes: WP_002515979.1 or HMPREF9618_RS05370

14. methylenetetrahydrofolate reductase NADPH2, EC 1.5.1.20
   5-Methyltetrahydrofolate + NADP+ <-> 2 H+ + 5,10-Methylenetetrahydrofolate + NADPH  (cytosol)
   Genes: HMPREF9618_RS0111765

15. rxn03005
   N2-Formyl-N1-(5-phospho-D-ribosyl)glycinamide + 2 H+ + 5,6,7,8-Tetrahydrofolate <-> N1-(5-Phospho-D-ribosyl)glycinamide + H2O + 5,10-Methenyltetrahydrofolate  (cytosol)
   Genes: HMPREF9618_RS05370 or WP_002515979.1

16. aminomethyltransferase
   5-formyltetrahydrofolate(2-) + H+ <-> H2O + 5,10-Methenyltetrahydrofolate  (cytosol)
   Genes: HMPREF9618_RS05370 or WP_002515979.1

17. Methenyltetrahydrofolate Cyclohydrolase, EC 3.5.4.9
   H2O + 5,10-Methenyltetrahydrofolate <-> 10-Formyltetrahydrofolate + H+  (cytosol)
   Genes: WP_032508426.1 or HMPREF9618_RS07835

18. dihydropteroate synthase, EC 2.5.1.15
   2-Amino-4-hydroxy-6-hydroxymethyl-7,8-dihydropteridine diphosphate + 4-Aminobenzoate -> Dihydropteroate + Diphosphate  (cytosol)
   Genes: 765120.3.490.peg

19. alkaline phosphatase (Dihydroneopterin), EC 3.1.3.1
   7,8-dihydroneopterin 3-triphosphate(4-) + 3 H2O -> Dihydroneopterin + 2 H+ + 3 phosphate  (cytosol)
   Genes: WP_002515785.1 or WP_002524882.1 or WP_002515873.1 or WP_002515940.1

20. dihydroneopterin aldolase, EC 4.1.2.25
   Dihydroneopterin -> 2-Amino-4-hydroxy-6-hydroxymethyl-7,8-dihydropteridine + glycolaldehyde  (cytosol)
   Genes: 765120.3.489_7.peg

21. 2-amino-4-hydroxy-6-hydroxymethyldihydropteridine diphosphokinase, EC 2.7.6.3
   2-Amino-4-hydroxy-6-hydroxymethyl-7,8-dihydropteridine + ATP -> 2-Amino-4-hydroxy-6-hydroxymethyl-7,8-dihydropteridine diphosphate + AMP + H+  (cytosol)
   Genes: 765120.3.488.peg

22. Meso-diaminopimelate D-dehydrogenase, EC 1.4.1.16
   meso-2,6-Diaminoheptanedioate + H2O + NADP+ <-> H+ + L-2-Amino-6-oxopimelate + NADPH + Ammonium  (cytosol)
   Genes: 765120.3.1729.peg

23. Dihydroneopterin triphosphate pyrophosphatase, EC 3.6.1.-
   7,8-dihydroneopterin 3-triphosphate(4-) + H2O -> Dihydroneopterin monophosphate + H+ + Diphosphate  (cytosol)

24. Dihydroneopterin monophosphate dephosphorylase, EC 3.6.1.-
   Dihydroneopterin monophosphate + H2O -> Dihydroneopterin + phosphate  (cytosol)

25. 5-Formethyltetrahydrofolate Cyclo-Ligase, EC 6.3.3.2
   5-formyltetrahydrofolate(2-) + ATP -> ADP + 5,10-Methenyltetrahydrofolate + phosphate  (cytosol)
   Genes: (HMPREF9618_RS09955 or WP_075260746.1) or HMPREF9618_RS06735

26. GTP 7, 8-8, 9-Dihydrolase, EC 3.5.4.16
   GTP + H2O -> Formamidopyrimidine nucleoside triphosphate  (cytosol)
   Genes: HMPREF9618_RS08910

27. Formamidopyrimidine Nucleoside Triphosphate 7, 8-8, 9-Dihydrolase, EC 3.5.4.16
   Formamidopyrimidine nucleoside triphosphate + H2O -> 2,5-Diaminopyrimidine nucleoside triphosphate + Formate + H+  (cytosol)
   Genes: HMPREF9618_RS08910

28. GTP 7, 8-8, 9-Dihydrolase, EC 3.5.4.16
   2,5-Diaminopyrimidine nucleoside triphosphate -> 2,5-Diamino-6-(5-triphosphoryl-3,4-trihydroxy-2-oxopentyl)- amino-4-oxopyrimidine  (cytosol)
   Genes: HMPREF9618_RS08910

29. 2-Amino-4-Hydroxy-6- (Erythro-1, 2, 3-Trihydroxypropyl) Dihydropteridine Triphosphate 7, 8-8, 9-Dihydrolase, EC 3.5.4.16
   7,8-dihydroneopterin 3-triphosphate(4-) + H2O -> 2,5-Diamino-6-(5-triphosphoryl-3,4-trihydroxy-2-oxopentyl)- amino-4-oxopyrimidine  (cytosol)
   Genes: HMPREF9618_RS08910

Genes: WP_002517988.1, HMPREF9618_RS0111680, 765120.3.896.peg, 765120.3.1563_21_22.peg, WP_002515785.1, WP_002524882.1, WP_002515873.1, WP_002515940.1, 765120.3.1729.peg, HMPREF9618_RS04430, 765120.3.1482_12.peg, 765120.3.2175_11_19.peg, 765120.3.489_7.peg, WP_002517047.1, HMPREF9618_RS08945, WP_002516846.1, 765120.3.490.peg, HMPREF9618_RS05370, WP_002515979.1, HMPREF9618_RS01275, HMPREF9618_RS09955, WP_075260746.1, HMPREF9618_RS06735, HMPREF9618_RS05400, WP_002516034.1, WP_032508426.1, HMPREF9618_RS07835, 765120.3.488.peg, HMPREF9618_RS0111765, HMPREF9618_RS08910

Subsystem: Folate metabolism